One subsystem of Nostoc-punctiforme (paromita98/RECONSTRUCTION-OF-GENOME-SCALE-METABOLIC-MODEL), a genome-scale metabolic model of Nostoc punctiforme: 3 reactions.

reaction | equation | compartment | EC | gene rule | PMID
D-mannose-6-phosphate aldose-ketose-isomerase | D-mannose-6-phosphate <=> D-fructose-6-phosphate | cytosol | 5.3.1.8 | - | -
D-Mannose 6-phosphate 1,6-phosphomutase | D-mannose-6-phosphate <=> D-Mannose1-phosphate | cytosol | 5.4.2.8, 2.7.5.7 | - | -
D-mannose-6-phosphate aldose-ketose-isomerase | D-mannose-6-phosphate <=> 6-O-phosphonato-beta-D-fructofuranose | cytosol | 5.3.1.8 | - | -

Subsystem: beta-(1,4)-mannan degradation